beta-Alanine metabolism in Methylococcus capsulatus (strain ATCC 33009 / NCIMB 11132 / Bath)
Subsystem of Path2Models BMID000000141026, a genome-scale metabolic model of Methylococcus capsulatus (strain ATCC 33009 / NCIMB 11132 / Bath). It holds 3 reactions and 4 genes.
The model assigns no subsystems; reactions are grouped by the KEGG pathway of their KEGG reaction, so a group may be only a fragment of its pathway. Arrows are two-way because the pipeline did not curate directions.

- H(+) + 5'-S-methyl-5'-thioadenosine + spermine(4+) <-> spermidine(3+) + S-adenosylmethioninaminium in the intracellular. S-adenosylmethioninamine:spermidine 3-aminopropyltransferase (EC 2.5.1.16, 2.5.1.22), encoded by MCA_RS05070 or speE.
- H(+) + diphosphate(3-) + AMP + (R)-pantothenate <-> beta-alanine zwitterion + ATP + (R)-pantoate in the intracellular. (R)-Pantoate:beta-alanine ligase (AMP-forming) (EC 6.3.2.1), encoded by panC.
- H(+) + L-aspartate(1-) <-> CO(2) + beta-alanine zwitterion in the intracellular. L-aspartate 1-carboxy-lyase (beta-alanine-forming) (EC 4.1.1.11, 4.1.1.15), encoded by panD.

Genes: MCA_RS05070, speE, panC, panD